Beta-alanine metabolism in Clostridium innocuum 2959
Subsystem of AGORA2 Clostridium innocuum 2959, a genome-scale metabolic model of Clostridium innocuum 2959, version 2.01. It holds 3 reactions and 2 genes.

reaction | equation | compartment | EC | gene rule | PMID
Aminobutyraldehyde Dehydrogenase | 4-Aminobutanal + Water + Nicotinamide adenine dinucleotide -> 4-Aminobutanoate + 2 proton + Nicotinamide adenine dinucleotide - reduced | cytosol | 1.2.1.-, 1.2.1.19, 1.2.1.3 | g.32468.CDS.2518 or g.32468.CDS.2331 | -
4-Aminobutyraldehyde:nad[c]+ oxidoreductase | 4-Aminobutanal + Water + Nicotinamide adenine dinucleotide phosphate <-> 4-Aminobutanoate + 2 proton + Nicotinamide adenine dinucleotide phosphate - reduced | cytosol | 1.2.1.3 | g.32468.CDS.2518 | -
Beta-Aminopropion Aldehyde:NAD+ Oxidoreductase | beta-Aminopropion aldehyde + Water + Nicotinamide adenine dinucleotide -> beta-alanine + 2 proton + Nicotinamide adenine dinucleotide - reduced | cytosol | - | g.32468.CDS.2518 | -